AGORA2 Bacillus cereus VD156: Fatty acid synthesis
Organism: Bacillus cereus VD156
127 reactions and 40 genes.

- 2-methylpropionyl-ACP,isobutyryl-ACP + H+ + Malonyl-[acyl-carrier protein] -> 4-methyl-3-oxo-pentanoyl-ACP + acyl carrier protein + CO2 in the cytosol. 2-methylpropionyl-ACPmalonyl-[acyl-carrier-protein] C-acyltransferase (decarboxylating) (EC 2.3.1.41), encoded by IK7_RS22580 and IK7_RS22585. MetaNetX MNXR47568.
- 4-methyl-3-oxo-pentanoyl-ACP + H+ + NADPH <-> 4-methyl-3-hydroxy-pentanoyl-ACP + NADP+ in the cytosol. 4-methyl-3-oxo-pentanoyl-ACPNADP+ oxidoreductase (EC 1.1.1.100), encoded by IK7_RS29485 or IK7_RS31895 or IK7_RS09255 or IK7_RS08145 or IK7_RS18775 or IK7_RS10740 or IK7_RS15425 or IK7_RS04780. MetaNetX MNXR27684.
- 3-methylbutanoyl-ACP,isovaleryl-ACP + H+ + Malonyl-[acyl-carrier protein] -> 5-methyl-3-oxo-hexanoyl-ACP + acyl carrier protein + CO2 in the cytosol. 3-methylbutanoyl-ACPmalonyl-[acyl-carrier-protein] C-acyltransferase (decarboxylating) (EC 2.3.1.41), encoded by IK7_RS22585 and IK7_RS22580. MetaNetX MNXR47561.
- 5-methyl-3-oxo-hexanoyl-ACP + H+ + NADPH <-> 5-methyl-3-hydroxy-hexanoyl-ACP + NADP+ in the cytosol. 5-methyl-3-oxo-hexanoyl-ACPNADP+ oxidoreductase (EC 1.1.1.100), encoded by IK7_RS29485 or IK7_RS31895 or IK7_RS09255 or IK7_RS08145 or IK7_RS18775 or IK7_RS15425 or IK7_RS10740 or IK7_RS04780. MetaNetX MNXR27659.
- 5-methyl-3-hydroxy-hexanoyl-ACP -> 5-methyl-trans-hex-2-enoyl-ACP + H2O in the cytosol. 5-methyl-3-hydroxy-hexanoyl-ACP hydro-lyase (EC 4.2.1.59), no gene assigned. MetaNetX MNXR27660.
- 5-methyl-trans-hex-2-enoyl-ACP + H+ + NADH -> 5-methyl-hexanoyl-ACP + NAD+ in the cytosol. 5-methyl-trans-hex-2-enoyl-ACPNAD+ oxidoreductase (A-specific) (EC 1.3.1.9), encoded by IK7_RS22350. MetaNetX MNXR27713.
- 5-methyl-hexanoyl-ACP + H+ + Malonyl-[acyl-carrier protein] -> 7-methyl-3-oxo-octanoyl-ACP + acyl carrier protein + CO2 in the cytosol. 5-methyl-hexanoyl-ACPmalonyl-[acyl-carrier-protein] C-acyltransferase (decarboxylating) (EC 2.3.1.41), encoded by IK7_RS22585 and IK7_RS22580. MetaNetX MNXR47562.
- 7-methyl-3-oxo-octanoyl-ACP + H+ + NADPH <-> 7-methyl-3-hydroxy-octanoyl-ACP + NADP+ in the cytosol. 7-methyl-3-oxo-octanoyl-ACPNADP+ oxidoreductase (EC 1.1.1.100), encoded by IK7_RS04780 or IK7_RS08145 or IK7_RS18775 or IK7_RS10740 or IK7_RS15425 or IK7_RS09255 or IK7_RS29485 or IK7_RS31895. MetaNetX MNXR27663.
- 7-methyl-3-hydroxy-octanoyl-ACP -> 7-methyl-trans-oct-2-enoyl-ACP + H2O in the cytosol. 7-methyl-3-hydroxy-octanoyl-ACP hydro-lyase (EC 4.2.1.59), no gene assigned. MetaNetX MNXR27664.
- 7-methyl-trans-oct-2-enoyl-ACP + H+ + NADH -> 7-methyl-octanoyl-ACP + NAD+ in the cytosol. 7-methyl-trans-oct-2-enoyl-ACPNAD+ oxidoreductase (A-specific) (EC 1.3.1.9), encoded by IK7_RS22350. MetaNetX MNXR27714.
- 7-methyl-octanoyl-ACP + H+ + Malonyl-[acyl-carrier protein] -> 9-methyl-3-oxo-decanoyl-ACP + acyl carrier protein + CO2 in the cytosol. 7-methyl-octanoyl-ACPmalonyl-[acyl-carrier-protein] C-acyltransferase (decarboxylating) (EC 2.3.1.41), encoded by IK7_RS22585 and IK7_RS22580. MetaNetX MNXR47563.
- 9-methyl-3-oxo-decanoyl-ACP + H+ + NADPH <-> 9-methyl-3-hydroxy-decanoyl-ACP + NADP+ in the cytosol. 9-methyl-3-oxo-decanoyl-ACPNADP+ oxidoreductase (EC 1.1.1.100), encoded by IK7_RS09255 or IK7_RS29485 or IK7_RS31895 or IK7_RS04780 or IK7_RS08145 or IK7_RS18775 or IK7_RS10740 or IK7_RS15425. MetaNetX MNXR27667.
- 9-methyl-3-hydroxy-decanoyl-ACP -> 9-methyl-trans-dec-2-enoyl-ACP + H2O in the cytosol. 9-methyl-3-hydroxy-decanoyl-ACP hydro-lyase (EC 4.2.1.59), no gene assigned. MetaNetX MNXR27668.
- 9-methyl-trans-dec-2-enoyl-ACP + H+ + NADH -> 9-methyl-decanoyl-ACP + NAD+ in the cytosol. 9-methyl-trans-dec-2-enoyl-ACPNAD+ oxidoreductase (A-specific) (EC 1.3.1.9), encoded by IK7_RS22350. MetaNetX MNXR27715.
- 9-methyl-decanoyl-ACP + H+ + Malonyl-[acyl-carrier protein] -> 11-methyl-3-oxo-dodecanoyl-ACP + acyl carrier protein + CO2 in the cytosol. 9-methyl-decanoyl-ACPmalonyl-[acyl-carrier-protein] C-acyltransferase (decarboxylating) (EC 2.3.1.41), encoded by IK7_RS22585 and IK7_RS22580. MetaNetX MNXR47564.
- 11-methyl-3-oxo-dodecanoyl-ACP + H+ + NADPH <-> 11-methyl-3-hydroxy-dodecanoyl-ACP + NADP+ in the cytosol. 11-methyl-3-oxo-dodecanoyl-ACPNADP+ oxidoreductase (EC 1.1.1.100), encoded by IK7_RS29485 or IK7_RS31895 or IK7_RS09255 or IK7_RS08145 or IK7_RS18775 or IK7_RS15425 or IK7_RS10740 or IK7_RS04780. MetaNetX MNXR27671.
- 11-methyl-3-hydroxy-dodecanoyl-ACP -> 11-methyl-trans-dodec-2-enoyl-ACP + H2O in the cytosol. 11-methyl-3-hydroxy-dodecanoyl-ACP hydro-lyase (EC 4.2.1.59), no gene assigned. MetaNetX MNXR27672.
- 11-methyl-trans-dodec-2-enoyl-ACP + H+ + NADH -> 11-methyl-dodecanoyl-ACP + NAD+ in the cytosol. 11-methyl-trans-dodec-2-enoyl-ACPNAD+ oxidoreductase (A-specific) (EC 1.3.1.9), encoded by IK7_RS22350. MetaNetX MNXR27716.
- 11-methyl-dodecanoyl-ACP + H+ + Malonyl-[acyl-carrier protein] -> 13-methyl-3-oxo-tetra-decanoyl-ACP + acyl carrier protein + CO2 in the cytosol. 11-methyl-dodecanoyl-ACPmalonyl-[acyl-carrier-protein] C-acyltransferase (decarboxylating) (EC 2.3.1.41), encoded by IK7_RS22580 and IK7_RS22585. MetaNetX MNXR47565.
- 13-methyl-3-oxo-tetra-decanoyl-ACP + H+ + NADPH <-> 13-methyl-3-hydroxy-tetra-decanoyl-ACP + NADP+ in the cytosol. 13-methyl-3-oxo-tetra-decanoyl-ACPNADP+ oxidoreductase (EC 1.1.1.100), encoded by IK7_RS04780 or IK7_RS08145 or IK7_RS18775 or IK7_RS15425 or IK7_RS10740 or IK7_RS09255 or IK7_RS29485 or IK7_RS31895. MetaNetX MNXR27675.
- 13-methyl-3-hydroxy-tetra-decanoyl-ACP -> 13-methyl-trans-tetra-dec-2-enoyl-ACP + H2O in the cytosol. 13-methyl-3-hydroxy-tetra-decanoyl-ACP hydro-lyase (EC 4.2.1.59), no gene assigned. MetaNetX MNXR27676.
- 13-methyl-trans-tetra-dec-2-enoyl-ACP + H+ + NADH -> 13-methyl-tetra-decanoyl-ACP + NAD+ in the cytosol. 13-methyl-trans-tetra-dec-2-enoyl-ACPNAD+ oxidoreductase (A-specific) (EC 1.3.1.9), encoded by IK7_RS22350. MetaNetX MNXR27717.
- 13-methyl-tetra-decanoyl-ACP + H+ + Malonyl-[acyl-carrier protein] -> 15-methyl-3-oxo-hexa-decanoyl-ACP + acyl carrier protein + CO2 in the cytosol. 13-methyl-tetra-decanoyl-ACPmalonyl-[acyl-carrier-protein] C-acyltransferase (decarboxylating) (EC 2.3.1.41), encoded by IK7_RS22585 and IK7_RS22580. MetaNetX MNXR47566.
- 15-methyl-3-oxo-hexa-decanoyl-ACP + H+ + NADPH <-> 15-methyl-3-hydroxy-hexa-decanoyl-ACP + NADP+ in the cytosol. 15-methyl-3-oxo-hexa-decanoyl-ACPNADP+ oxidoreductase (EC 1.1.1.100), encoded by IK7_RS31895 or IK7_RS29485 or IK7_RS09255 or IK7_RS10740 or IK7_RS15425 or IK7_RS18775 or IK7_RS08145 or IK7_RS04780. MetaNetX MNXR27679.
- 15-methyl-3-hydroxy-hexa-decanoyl-ACP -> 15-methyl-trans-hexa-dec-2-enoyl-ACP + H2O in the cytosol. 15-methyl-3-hydroxy-hexa-decanoyl-ACP hydro-lyase (EC 4.2.1.59), no gene assigned. MetaNetX MNXR27680.
- 15-methyl-trans-hexa-dec-2-enoyl-ACP + H+ + NADH -> 15-methyl-hexa-decanoyl-ACP + NAD+ in the cytosol. 15-methyl-trans-hexa-dec-2-enoyl-ACPNAD+ oxidoreductase (A-specific) (EC 1.3.1.9), encoded by IK7_RS22350. MetaNetX MNXR27718.
- 2-methylbutanoyl-ACP,2-methylbutyryl-ACP + H+ + Malonyl-[acyl-carrier protein] -> 4-methyl-3-oxo-hexanoyl-ACP + acyl carrier protein + CO2 in the cytosol. 4-methyl-3-oxo-hexanoyl-ACPmalonyl-[acyl-carrier-protein] C-acyltransferase (decarboxylating) (EC 2.3.1.41), encoded by IK7_RS22585 and IK7_RS22580. MetaNetX MNXR47554.
- 4-methyl-3-oxo-hexanoyl-ACP + H+ + NADPH <-> 4-methyl-3-hydroxy-hexanoyl-ACP + NADP+ in the cytosol. 4-methyl-3-oxo-hexanoyl-ACPNADP+ oxidoreductase (EC 1.1.1.100), encoded by IK7_RS31895 or IK7_RS29485 or IK7_RS09255 or IK7_RS18775 or IK7_RS15425 or IK7_RS10740 or IK7_RS08145 or IK7_RS04780. MetaNetX MNXR27634.
- 4-methyl-3-hydroxy-hexanoyl-ACP -> 4-methyl-trans-hex-2-enoyl-ACP + H2O in the cytosol. 4-methyl-3-hydroxy-hexanoyl-ACP hydro-lyase (EC 4.2.1.59), no gene assigned. MetaNetX MNXR27635.
- 4-methyl-trans-hex-2-enoyl-ACP + H+ + NADH -> 4-methyl-hexanoyl-ACP + NAD+ in the cytosol. 4-methyl-trans-hex-2-enoyl-ACPNAD+ oxidoreductase (A-specific) (EC 1.3.1.9), encoded by IK7_RS22350. MetaNetX MNXR27707.
- 4-methyl-hexanoyl-ACP + H+ + Malonyl-[acyl-carrier protein] -> 6-methyl-3-oxo-octanoyl-ACP + acyl carrier protein + CO2 in the cytosol. 4-methyl-hexanoyl-ACPmalonyl-[acyl-carrier-protein] C-acyltransferase (decarboxylating) (EC 2.3.1.41), encoded by IK7_RS22580 and IK7_RS22585. MetaNetX MNXR47555.
- 6-methyl-3-oxo-octanoyl-ACP + H+ + NADPH <-> 6-methyl-3-hydroxy-octanoyl-ACP + NADP+ in the cytosol. 6-methyl-3-oxo-octanoyl-ACPNADP+ oxidoreductase (EC 1.1.1.100), encoded by IK7_RS09255 or IK7_RS29485 or IK7_RS31895 or IK7_RS04780 or IK7_RS08145 or IK7_RS10740 or IK7_RS15425 or IK7_RS18775. MetaNetX MNXR27638.
- 6-methyl-3-hydroxy-octanoyl-ACP -> 6-methyl-trans-oct-2-enoyl-ACP + H2O in the cytosol. 6-methyl-3-hydroxy-octanoyl-ACP hydro-lyase (EC 4.2.1.59), no gene assigned. MetaNetX MNXR27639.
- 6-methyl-trans-oct-2-enoyl-ACP + H+ + NADH -> 6-methyl-octanoyl-ACP + NAD+ in the cytosol. 6-methyl-trans-oct-2-enoyl-ACPNAD+ oxidoreductase (A-specific) (EC 1.3.1.9), encoded by IK7_RS22350. MetaNetX MNXR27708.
- 6-methyl-octanoyl-ACP + H+ + Malonyl-[acyl-carrier protein] -> 8-methyl-3-oxo-decanoyl-ACP + acyl carrier protein + CO2 in the cytosol. 6-methyl-octanoyl-ACPmalonyl-[acyl-carrier-protein] C-acyltransferase (decarboxylating) (EC 2.3.1.41), encoded by IK7_RS22585 and IK7_RS22580. MetaNetX MNXR47556.
- 8-methyl-3-oxo-decanoyl-ACP + H+ + NADPH <-> 8-methyl-3-hydroxy-decanoyl-ACP + NADP+ in the cytosol. 8-methyl-3-oxo-decanoyl-ACPNADP+ oxidoreductase (EC 1.1.1.100), encoded by IK7_RS09255 or IK7_RS31895 or IK7_RS29485 or IK7_RS04780 or IK7_RS18775 or IK7_RS10740 or IK7_RS15425 or IK7_RS08145. MetaNetX MNXR27642.
- 8-methyl-3-hydroxy-decanoyl-ACP -> 8-methyl-trans-dec-2-enoyl-ACP + H2O in the cytosol. 8-methyl-3-hydroxy-decanoyl-ACP hydro-lyase (EC 4.2.1.59), no gene assigned. MetaNetX MNXR27643.
- 8-methyl-trans-dec-2-enoyl-ACP + H+ + NADH -> 8-methyl-decanoyl-ACP + NAD+ in the cytosol. 8-methyl-trans-dec-2-enoyl-ACPNAD+ oxidoreductase (A-specific) (EC 1.3.1.9), encoded by IK7_RS22350. MetaNetX MNXR27709.
- 8-methyl-decanoyl-ACP + H+ + Malonyl-[acyl-carrier protein] -> 10-methyl-3-oxo-dodecanoyl-ACP + acyl carrier protein + CO2 in the cytosol. 8-methyl-decanoyl-ACPmalonyl-[acyl-carrier-protein] C-acyltransferase (decarboxylating) (EC 2.3.1.41), encoded by IK7_RS22580 and IK7_RS22585. MetaNetX MNXR47557.
- 10-methyl-3-oxo-dodecanoyl-ACP + H+ + NADPH <-> 10-methyl-3-hydroxy-dodecanoyl-ACP + NADP+ in the cytosol. 10-methyl-3-oxo-dodecanoyl-ACPNADP+ oxidoreductase (EC 1.1.1.100), encoded by IK7_RS15425 or IK7_RS10740 or IK7_RS18775 or IK7_RS08145 or IK7_RS04780 or IK7_RS31895 or IK7_RS29485 or IK7_RS09255. MetaNetX MNXR27646.
- 10-methyl-3-hydroxy-dodecanoyl-ACP -> 10-methyl-trans-dodec-2-enoyl-ACP + H2O in the cytosol. 10-methyl-3-hydroxy-dodecanoyl-ACP hydro-lyase (EC 4.2.1.59), no gene assigned. MetaNetX MNXR27647.
- 10-methyl-trans-dodec-2-enoyl-ACP + H+ + NADH -> 10-methyl-dodecanoyl-ACP + NAD+ in the cytosol. 10-methyl-trans-dodec-2-enoyl-ACPNAD+ oxidoreductase (A-specific) (EC 1.3.1.9), encoded by IK7_RS22350. MetaNetX MNXR27710.
- 10-methyl-dodecanoyl-ACP + H+ + Malonyl-[acyl-carrier protein] -> 12-methyl-3-oxo-tetra-decanoyl-ACP + acyl carrier protein + CO2 in the cytosol. 10-methyl-dodecanoyl-ACPmalonyl-[acyl-carrier-protein] C-acyltransferase (decarboxylating) (EC 2.3.1.41), encoded by IK7_RS22580 and IK7_RS22585. MetaNetX MNXR47558.
- 12-methyl-3-oxo-tetra-decanoyl-ACP + H+ + NADPH <-> 12-methyl-3-hydroxy-tetra-decanoyl-ACP + NADP+ in the cytosol. 12-methyl-3-oxo-tetra-decanoyl-ACPNADP+ oxidoreductase (EC 1.1.1.100), encoded by IK7_RS15425 or IK7_RS10740 or IK7_RS18775 or IK7_RS08145 or IK7_RS04780 or IK7_RS31895 or IK7_RS29485 or IK7_RS09255. MetaNetX MNXR27650.
- 12-methyl-3-hydroxy-tetra-decanoyl-ACP -> 12-methyl-trans-tetra-dec-2-enoyl-ACP + H2O in the cytosol. 12-methyl-3-hydroxy-tetra-decanoyl-ACP hydro-lyase (EC 4.2.1.59), no gene assigned. MetaNetX MNXR27651.
- 12-methyl-trans-tetra-dec-2-enoyl-ACP + H+ + NADH -> 12-methyl-tetra-decanoyl-ACP + NAD+ in the cytosol. 12-methyl-trans-tetra-dec-2-enoyl-ACPNAD+ oxidoreductase (A-specific) (EC 1.3.1.9), encoded by IK7_RS22350. MetaNetX MNXR27711.
- 12-methyl-tetra-decanoyl-ACP + H+ + Malonyl-[acyl-carrier protein] -> 14-methyl-3-oxo-hexa-decanoyl-ACP + acyl carrier protein + CO2 in the cytosol. 12-methyl-tetra-decanoyl-ACPmalonyl-[acyl-carrier-protein] C-acyltransferase (decarboxylating) (EC 2.3.1.41), encoded by IK7_RS22585 and IK7_RS22580. MetaNetX MNXR47559.
- 14-methyl-3-oxo-hexa-decanoyl-ACP + H+ + NADPH <-> 14-methyl-3-hydroxy-hexa-decanoyl-ACP + NADP+ in the cytosol. 14-methyl-3-oxo-hexa-decanoyl-ACPNADP+ oxidoreductase (EC 1.1.1.100), encoded by IK7_RS04780 or IK7_RS08145 or IK7_RS18775 or IK7_RS10740 or IK7_RS15425 or IK7_RS09255 or IK7_RS29485 or IK7_RS31895. MetaNetX MNXR27654.
- 14-methyl-3-hydroxy-hexa-decanoyl-ACP -> 14-methyl-trans-hexa-dec-2-enoyl-ACP + H2O in the cytosol. 14-methyl-3-hydroxy-hexa-decanoyl-ACP hydro-lyase (EC 4.2.1.59), no gene assigned. MetaNetX MNXR27655.
- 14-methyl-trans-hexa-dec-2-enoyl-ACP + H+ + NADH -> 14-methyl-hexa-decanoyl-ACP + NAD+ in the cytosol. 14-methyl-trans-hexa-dec-2-enoyl-ACPNAD+ oxidoreductase (A-specific) (EC 1.3.1.9), encoded by IK7_RS22350. MetaNetX MNXR27712.
- 10-methyl-trans-undec-2-enoyl-ACP + H+ + NADH -> 10-methyl-undecanoyl-ACP + NAD+ in the cytosol. 10-methyl-trans-undec-2-enoyl-ACPNAD+ oxidoreductase (A-specific) (EC 1.3.1.9), encoded by IK7_RS22350. MetaNetX MNXR27722.
- 10-methyl-undecanoyl-ACP + H+ + Malonyl-[acyl-carrier protein] -> 12-methyl-3-oxo-tridecanoyl-ACP + acyl carrier protein + CO2 in the cytosol. 10-methyl-undecanoyl-ACPmalonyl-[acyl-carrier-protein] C-acyltransferase (decarboxylating) (EC 2.3.1.41), encoded by IK7_RS22585 and IK7_RS22580. MetaNetX MNXR47572.
- 12-methyl-3-oxo-tridecanoyl-ACP + H+ + NADPH <-> 12-methyl-3-hydroxy-tridecanoyl-ACP + NADP+ in the cytosol. 12-methyl-3-oxo-tridecanoyl-ACPNADP+ oxidoreductase (EC 1.1.1.100), encoded by IK7_RS04780 or IK7_RS18775 or IK7_RS15425 or IK7_RS10740 or IK7_RS08145 or IK7_RS09255 or IK7_RS31895 or IK7_RS29485. MetaNetX MNXR27700.
- 12-methyl-trans-tridec-2-enoyl-ACP + H+ + NADH -> 12-methyl-tridecanoyl-ACP + NAD+ in the cytosol. 12-methyl-trans-tridec-2-enoyl-ACPNAD+ oxidoreductase (A-specific) (EC 1.3.1.9), encoded by IK7_RS22350. MetaNetX MNXR27723.
- 12-methyl-tridecanoyl-ACP + H+ + Malonyl-[acyl-carrier protein] -> 14-methyl-3-oxo-pentadecanoyl-ACP + acyl carrier protein + CO2 in the cytosol. 12-methyl-tridecanoyl-ACPmalonyl-[acyl-carrier-protein] C-acyltransferase (decarboxylating) (EC 2.3.1.41), encoded by IK7_RS22585 and IK7_RS22580. MetaNetX MNXR47573.
- 14-methyl-3-oxo-pentadecanoyl-ACP + H+ + NADPH <-> 14-methyl-3-hydroxy-pentadecanoyl-ACP + NADP+ in the cytosol. 14-methyl-3-oxo-pentadecanoyl-ACPNADP+ oxidoreductase (EC 1.1.1.100), encoded by IK7_RS09255 or IK7_RS31895 or IK7_RS29485 or IK7_RS04780 or IK7_RS15425 or IK7_RS10740 or IK7_RS18775 or IK7_RS08145. MetaNetX MNXR27704.
- 14-methyl-trans-pentadec-2-enoyl-ACP + H+ + NADH -> 14-methyl-pentadecanoyl-ACP + NAD+ in the cytosol. 14-methyl-trans-pentadec-2-enoyl-ACPNAD+ oxidoreductase (A-specific) (EC 1.3.1.9), encoded by IK7_RS22350. MetaNetX MNXR27724.
- 4-methyl-trans-pent-2-enoyl-ACP + H+ + NADH -> 4-methyl-pentanoyl-ACP + NAD+ in the cytosol. 4-methyl-trans-pent-2-enoyl-ACPNAD+ oxidoreductase (A-specific) (EC 1.3.1.9), encoded by IK7_RS22350. MetaNetX MNXR27719.
- 4-methyl-pentanoyl-ACP + H+ + Malonyl-[acyl-carrier protein] -> 6-methyl-3-oxo-heptanoyl-ACP + acyl carrier protein + CO2 in the cytosol. 4-methyl-pentanoyl-ACPmalonyl-[acyl-carrier-protein] C-acyltransferase (decarboxylating) (EC 2.3.1.41), encoded by IK7_RS22585 and IK7_RS22580. MetaNetX MNXR47569.
- 6-methyl-3-oxo-heptanoyl-ACP + H+ + NADPH <-> 6-methyl-3-hydroxy-heptanoyl-ACP + NADP+ in the cytosol. 6-methyl-3-oxo-heptanoyl-ACPNADP+ oxidoreductase (EC 1.1.1.100), encoded by IK7_RS04780 or IK7_RS08145 or IK7_RS10740 or IK7_RS15425 or IK7_RS18775 or IK7_RS09255 or IK7_RS29485 or IK7_RS31895. MetaNetX MNXR27688.
- 6-methyl-trans-hept-2-enoyl-ACP + H+ + NADH -> 6-methyl-heptanoyl-ACP + NAD+ in the cytosol. 6-methyl-trans-hept-2-enoyl-ACPNAD+ oxidoreductase (A-specific) (EC 1.3.1.9), encoded by IK7_RS22350. MetaNetX MNXR27720.
- 6-methyl-heptanoyl-ACP + H+ + Malonyl-[acyl-carrier protein] -> 8-methyl-3-oxo-nonanoyl-ACP + acyl carrier protein + CO2 in the cytosol. 6-methyl-heptanoyl-ACPmalonyl-[acyl-carrier-protein] C-acyltransferase (decarboxylating) (EC 2.3.1.41), encoded by IK7_RS22580 and IK7_RS22585. MetaNetX MNXR47570.
- 8-methyl-3-oxo-nonanoyl-ACP + H+ + NADPH <-> 8-methyl-3-hydroxy-nonanoyl-ACP + NADP+ in the cytosol. 8-methyl-3-oxo-nonanoyl-ACPNADP+ oxidoreductase (EC 1.1.1.100), encoded by IK7_RS09255 or IK7_RS29485 or IK7_RS31895 or IK7_RS04780 or IK7_RS08145 or IK7_RS18775 or IK7_RS15425 or IK7_RS10740. MetaNetX MNXR27692.
- 8-methyl-trans-non-2-enoyl-ACP + H+ + NADH -> 8-methyl-nonanoyl-ACP + NAD+ in the cytosol. 8-methyl-trans-non-2-enoyl-ACPNAD+ oxidoreductase (A-specific) (EC 1.3.1.9), encoded by IK7_RS22350. MetaNetX MNXR27721.
- 8-methyl-nonanoyl-ACP + H+ + Malonyl-[acyl-carrier protein] -> 10-methyl-3-oxo-undecanoyl-ACP + acyl carrier protein + CO2 in the cytosol. 8-methyl-nonanoyl-ACPmalonyl-[acyl-carrier-protein] C-acyltransferase (decarboxylating) (EC 2.3.1.41), encoded by IK7_RS22585 and IK7_RS22580. MetaNetX MNXR47571.
- 10-methyl-3-oxo-undecanoyl-ACP + H+ + NADPH <-> 10-methyl-3-hydroxy-undecanoyl-ACP + NADP+ in the cytosol. 10-methyl-3-oxo-undecanoyl-ACPNADP+ oxidoreductase (EC 1.1.1.100), encoded by IK7_RS29485 or IK7_RS31895 or IK7_RS09255 or IK7_RS08145 or IK7_RS15425 or IK7_RS10740 or IK7_RS18775 or IK7_RS04780. MetaNetX MNXR27696.
- 2-Methylprop-2-enoyl-CoA + H2O -> (S)-3-Hydroxyisobutyryl-CoA in the cytosol. 3-hydroxyacyl-CoA dehydratase (3-hydroxyisobutyryl-CoA) (EC 4.2.1.17), encoded by WP_000406892.1 or WP_000914180.1 or WP_000025015.1 or WP_000787394.1 or IK7_RS05300 or WP_000911292.1. MetaNetX MNXR32870.
- (R)-3-hydroxybutanoyl-CoA(4-) <-> crotonoyl-CoA(4-) + H2O in the cytosol. 3-hydroxyacyl-CoA ((R)-3-hydroxybutanoyl-CoA) (EC 4.2.1.55), encoded by WP_001067916.1 or WP_000939800.1 or IK7_RS21950 or IK7_RS26860. MetaNetX MNXR154.
- (S)-3-hydroxybutanoyl-CoA(4-) <-> crotonoyl-CoA(4-) + H2O in the cytosol. 3-hydroxyacyl-CoA dehydratase (3-hydroxybutanoyl-CoA) (EC 4.2.1.17), encoded by WP_000911292.1 or IK7_RS05300 or WP_000787394.1 or WP_000025015.1 or WP_000914180.1 or WP_000406892.1. MetaNetX MNXR1863.
- 2-methylcrotonoyl-CoA(4-) + H2O <-> (2S,3S)-3-hydroxy-2-methylbutanoyl-CoA(4-) in the cytosol. 2-Methylprop-2-enoyl-CoA (2-Methylbut-2-enoyl-CoA) (EC 4.2.1.17), encoded by (WP_000914180.1 or WP_000406892.1 or WP_000911292.1 or IK7_RS05300 or WP_000025015.1 or WP_000787394.1) or IK7_RS02765. MetaNetX MNXR1873.
- (2S,3S)-3-hydroxy-2-methylbutanoyl-CoA(4-) + NAD+ <-> 2-methylacetoacetyl-CoA(4-) + H+ + NADH in the cytosol. 3-hydroxyacyl-CoA dehydrogenase (2-Methylacetoacetyl-CoA) (EC 1.1.1.35), encoded by ((IK7_RS02765 or WP_000486394.1) and IK7_RS02765) or (IK7_RS02765 or WP_000486394.1). MetaNetX MNXR2909.
- ATP + CoA + tetradecanoate (n-C14:0) -> AMP + Diphosphate + Tetradecanoyl-CoA (n-C14:0CoA) in the cytosol. Fatty-Acid- Coenzyme A Ligase (Tetradecanoate) (EC 6.2.1.3), encoded by IK7_RS29705 or IK7_RS29660 or IK7_RS05290 or IK7_RS29730 or IK7_RS26820 or IK7_RS31760 or WP_000980208.1 or IK7_RS29740 or IK7_RS15095 or IK7_RS10375 or WP_001055201.1 or WP_000473158.1 or WP_000281980.1 or IK7_RS29570 or WP_000414741.1 or IK7_RS11695.
- ATP + CoA + Hexadecanoate (n-C16:0) -> AMP + Palmitoyl-CoA (n-C16:0CoA) + Diphosphate in the cytosol. C160 Fatty Acid Activation (EC 6.2.1.3), encoded by (IK7_RS29740 or IK7_RS31760 or WP_000980208.1 or IK7_RS29730 or IK7_RS26820 or IK7_RS29705 or IK7_RS29660 or IK7_RS05290 or IK7_RS15095 or IK7_RS10375 or WP_000473158.1 or WP_001055201.1 or IK7_RS11695 or WP_000281980.1 or WP_000414741.1 or IK7_RS29570) or IK7_RS15925.
- ATP + CoA + Hexadecenoate (n-C16:1) <-> AMP + Hexadecenoyl-CoA (n-C16:1CoA) + Diphosphate in the cytosol. Fatty-Acid- Coenzyme A Ligase (Hexadecenoate), encoded by IK7_RS29705 or IK7_RS05290 or IK7_RS29660 or IK7_RS29730 or IK7_RS26820 or IK7_RS31760 or WP_000980208.1 or IK7_RS29740 or IK7_RS15095 or IK7_RS10375 or WP_001055201.1 or WP_000473158.1 or WP_000281980.1 or WP_000414741.1 or IK7_RS29570 or IK7_RS11695. MetaNetX MNXR99156.
- ATP + CoA + octadecanoate (n-C18:0) -> AMP + Diphosphate + Stearoyl-CoA (n-C18:0CoA) in the cytosol. C180 Fatty Acid Activation (EC 6.2.1.3), encoded by IK7_RS15095 or IK7_RS10375 or IK7_RS29730 or IK7_RS26820 or IK7_RS29705 or IK7_RS05290 or IK7_RS29660 or IK7_RS29740 or IK7_RS31760 or WP_000980208.1 or WP_000281980.1 or IK7_RS29570 or WP_000414741.1 or IK7_RS11695 or WP_001055201.1 or WP_000473158.1.
- ATP + CoA + octadecenoate (n-C18:1) -> AMP + Octadecenoyl-CoA (n-C18:1CoA) + Diphosphate in the cytosol. C181 Fatty Acid Activation (EC 6.2.1.3), encoded by IK7_RS05290 or IK7_RS29660 or IK7_RS29705 or IK7_RS26820 or IK7_RS29730 or WP_000980208.1 or IK7_RS31760 or IK7_RS29740 or IK7_RS10375 or IK7_RS15095 or WP_001055201.1 or WP_000473158.1 or IK7_RS29570 or WP_000414741.1 or WP_000281980.1 or IK7_RS11695.
- ATP + CoA + Fatty acid (Anteiso-C15:0) <-> fa4coa,Anteiso-C15:0 CoA Anteisopentadecanoyl-CoA + AMP + Diphosphate in the cytosol. fatty-acid--CoA ligase (ANTEISO15) (EC 6.2.1.3), encoded by IK7_RS31760 or WP_000980208.1 or IK7_RS29740 or IK7_RS29705 or IK7_RS05290 or IK7_RS29660 or IK7_RS29730 or IK7_RS26820 or IK7_RS15095 or IK7_RS10375 or WP_000473158.1 or WP_001055201.1 or IK7_RS11695 or WP_000281980.1 or WP_000414741.1 or IK7_RS29570. MetaNetX MNXR27602.
- ATP + CoA + Fatty acid (Anteiso-C17:0) <-> fa12coa,Anteiso-C17:0 CoA Anteisoheptadecanoyl-CoA + AMP + Diphosphate in the cytosol. fatty-acid--CoA ligase (ANTEISO17) (EC 6.2.1.3), encoded by WP_000281980.1 or IK7_RS29570 or WP_000414741.1 or IK7_RS11695 or WP_001055201.1 or WP_000473158.1 or IK7_RS15095 or IK7_RS10375 or IK7_RS29730 or IK7_RS26820 or IK7_RS29705 or IK7_RS29660 or IK7_RS05290 or IK7_RS29740 or IK7_RS31760 or WP_000980208.1. MetaNetX MNXR27605.
- ATP + CoA + Fatty acid (Iso-C14:0) <-> AMP + fa1coa,Iso-C14:0 CoA Isotetradecanoyl-CoA + Diphosphate in the cytosol. fatty-acid--CoA ligase (ISO14) (EC 6.2.1.3), encoded by IK7_RS10375 or IK7_RS15095 or IK7_RS29740 or WP_000980208.1 or IK7_RS31760 or IK7_RS26820 or IK7_RS29730 or IK7_RS05290 or IK7_RS29660 or IK7_RS29705 or IK7_RS11695 or WP_000414741.1 or IK7_RS29570 or WP_000281980.1 or WP_000473158.1 or WP_001055201.1. MetaNetX MNXR27601.
- ATP + CoA + Fatty acid (Iso-C15:0) <-> AMP + fa3coa,Iso-C15:0 CoA Isopentadecanoyl-CoA + Diphosphate in the cytosol. fatty-acid--CoA ligase (ISO15) (EC 6.2.1.3), encoded by IK7_RS29740 or WP_000980208.1 or IK7_RS31760 or IK7_RS26820 or IK7_RS29730 or IK7_RS29660 or IK7_RS05290 or IK7_RS29705 or IK7_RS10375 or IK7_RS15095 or WP_000473158.1 or WP_001055201.1 or IK7_RS11695 or WP_000414741.1 or IK7_RS29570 or WP_000281980.1. MetaNetX MNXR27603.
- ATP + CoA + Fatty acid (iso-C16:0) <-> AMP + fa6coa,Iso-C16:0 CoA Isohexadecanoyl-CoA + Diphosphate in the cytosol. fatty-acid--CoA ligase (ISO16) (EC 6.2.1.3), encoded by IK7_RS15095 or IK7_RS10375 or IK7_RS29740 or IK7_RS31760 or WP_000980208.1 or IK7_RS29730 or IK7_RS26820 or IK7_RS29705 or IK7_RS29660 or IK7_RS05290 or IK7_RS11695 or WP_000281980.1 or IK7_RS29570 or WP_000414741.1 or WP_000473158.1 or WP_001055201.1. MetaNetX MNXR27604.
- ATP + CoA + Fatty acid (Iso-C17:0) <-> AMP + fa11coa, Iso-C17:0 CoA Isoheptadecanoyl-CoA + Diphosphate in the cytosol. fatty-acid--CoA ligase (ISO17) (EC 6.2.1.3), encoded by IK7_RS11695 or WP_000281980.1 or WP_000414741.1 or IK7_RS29570 or WP_000473158.1 or WP_001055201.1 or IK7_RS15095 or IK7_RS10375 or IK7_RS29740 or IK7_RS31760 or WP_000980208.1 or IK7_RS29730 or IK7_RS26820 or IK7_RS29705 or IK7_RS29660 or IK7_RS05290. MetaNetX MNXR27606.
- Acetoacetyl-CoA + H+ + NADH <-> (S)-3-hydroxybutanoyl-CoA(4-) + NAD+ in the cytosol. 3-hydroxyacyl-CoA dehydrogenase (acetoacetyl-CoA) (EC 1.1.1.35), encoded by ((WP_000486394.1 or IK7_RS02765) and IK7_RS02765) or (WP_000486394.1 or IK7_RS02765). MetaNetX MNXR2899.
- 3-Oxohexanoyl-CoA + H+ + NADH <-> (S)-3-Hydroxyhexanoyl-CoA + NAD+ in the cytosol. 3-hydroxyacyl-CoA dehydrogenase (3-oxohexanoyl-CoA) (EC 1.1.1.35), encoded by ((IK7_RS02765 or WP_000486394.1) and IK7_RS02765) or (WP_000486394.1 or IK7_RS02765). MetaNetX MNXR2901.
- 3-Oxooctanoyl-CoA + H+ + NADH <-> (S)-3-Hydroxyoctanoyl-CoA + NAD+ in the cytosol. 3-hydroxyacyl-CoA dehydrogenase (3-oxooctanoyl-CoA) (EC 1.1.1.35), encoded by (IK7_RS02765 and (IK7_RS02765 or WP_000486394.1)) or (IK7_RS02765 or WP_000486394.1). MetaNetX MNXR2902.
- (S)-3-Hydroxyoctanoyl-CoA <-> H2O + trans-Oct-2-enoyl-CoA in the cytosol. 3-hydroxyacyl-CoA dehydratase (3-hydroxyoctanoyl-CoA) (EC 4.2.1.17), encoded by WP_000025015.1 or WP_000787394.1 or WP_000911292.1 or IK7_RS05300 or WP_000406892.1 or WP_000914180.1. MetaNetX MNXR1867.
- 3-Oxodecanoyl-CoA + H+ + NADH <-> (S)-3-Hydroxydecanoyl-CoA + NAD+ in the cytosol. 3-hydroxyacyl-CoA dehydrogenase (3-oxodecanoyl-CoA) (EC 1.1.1.35), encoded by ((WP_000486394.1 or IK7_RS02765) and IK7_RS02765) or (WP_000486394.1 or IK7_RS02765). MetaNetX MNXR2903.
- (S)-3-Hydroxydecanoyl-CoA <-> trans-Dec-2-enoyl-CoA + H2O in the cytosol. 3-hydroxyacyl-CoA dehydratase (3-hydroxydecanoyl-CoA) (EC 4.2.1.17), encoded by WP_000914180.1 or WP_000406892.1 or IK7_RS05300 or WP_000911292.1 or WP_000025015.1 or WP_000787394.1. MetaNetX MNXR1868.
- 3-Oxododecanoyl-CoA + H+ + NADH <-> (S)-3-Hydroxydodecanoyl-CoA + NAD+ in the cytosol. 3-hydroxyacyl-CoA dehydrogenase (3-oxododecanoyl-CoA) (EC 1.1.1.35), encoded by ((IK7_RS02765 or WP_000486394.1) and IK7_RS02765) or (WP_000486394.1 or IK7_RS02765). MetaNetX MNXR2904.
- (S)-3-Hydroxydodecanoyl-CoA <-> trans-Dodec-2-enoyl-CoA + H2O in the cytosol. 3-hydroxyacyl-CoA dehydratase (3-hydroxydodecanoyl-CoA) (EC 4.2.1.17), encoded by IK7_RS05300 or WP_000911292.1 or WP_000025015.1 or WP_000787394.1 or WP_000914180.1 or WP_000406892.1. MetaNetX MNXR1869.
- 3-Oxotetradecanoyl-CoA + H+ + NADH <-> (S)-3-Hydroxytetradecanoyl-CoA + NAD+ in the cytosol. 3-hydroxyacyl-CoA dehydrogenase (3-oxotetradecanoyl-CoA) (EC 1.1.1.35), encoded by (IK7_RS02765 and (IK7_RS02765 or WP_000486394.1)) or (WP_000486394.1 or IK7_RS02765). MetaNetX MNXR2905.
- (S)-3-Hydroxytetradecanoyl-CoA <-> H2O + trans-Tetradec-2-enoyl-CoA in the cytosol. 3-hydroxyacyl-CoA dehydratase (3-hydroxytetradecanoyl-CoA) (EC 4.2.1.17), encoded by WP_000911292.1 or IK7_RS05300 or WP_000025015.1 or WP_000787394.1 or WP_000914180.1 or WP_000406892.1. MetaNetX MNXR1870.
- 3-oxopalmitoyl-CoA(4-) + H+ + NADH <-> (S)-3-Hydroxyhexadecanoyl-CoA + NAD+ in the cytosol. 3-hydroxyacyl-CoA dehydrogenase (3-oxohexadecanoyl-CoA) (EC 1.1.1.35), encoded by ((IK7_RS02765 or WP_000486394.1) and IK7_RS02765) or (IK7_RS02765 or WP_000486394.1). MetaNetX MNXR2906.
- (S)-3-Hydroxyhexadecanoyl-CoA <-> H2O + trans-Hexadec-2-enoyl-CoA in the cytosol. 3-hydroxyacyl-CoA dehydratase (3-hydroxyhexadecanoyl-CoA) (EC 4.2.1.17), encoded by WP_000787394.1 or WP_000025015.1 or WP_000911292.1 or IK7_RS05300 or WP_000406892.1 or WP_000914180.1. MetaNetX MNXR1871.
- (3S)-3-Hydroxyadipyl-CoA + NAD+ -> H+ + NADH + 3-Oxoadipyl-CoA in the cytosol. 3-hydroxyadipyl-CoA dehydrogenase (NADH) (EC 1.1.1.35), encoded by ((IK7_RS02765 or WP_000486394.1) and IK7_RS02765) or (IK7_RS02765 or WP_000486394.1). MetaNetX MNXR60328.
- Acetyl-ACP + H+ + Malonyl-[acyl-carrier protein] -> acyl carrier protein + Acetoacetyl-ACP + CO2 in the cytosol. beta-ketoacyl-ACP synthase (EC 2.3.1.41), encoded by IK7_RS22580 and IK7_RS22585. MetaNetX MNXR83172.
- Acetoacetyl-ACP + H+ + NADPH <-> (3R)-3-Hydroxyacyl-[acyl-carrier protein] + NADP+ in the cytosol. 3-oxoacyl-[acyl-carrier-protein] reductase (n-C4:0) (EC 1.1.1.100), encoded by IK7_RS15425 or IK7_RS10740 or IK7_RS18775 or IK7_RS08145 or IK7_RS04780 or IK7_RS31895 or IK7_RS29485 or IK7_RS09255. MetaNetX MNXR74285.
- (3R)-3-Hydroxyacyl-[acyl-carrier protein] -> But-2-enoyl-[acyl-carrier protein] + H2O in the cytosol. 3-hydroxyacyl-[acyl-carrier-protein] dehydratase (n-C4:0) (EC 4.2.1.59), no gene assigned. MetaNetX MNXR71008.
- But-2-enoyl-[acyl-carrier protein] + H+ + NADH -> Butyryl-ACP (n-C4:0ACP) + NAD+ in the cytosol. enoyl-[acyl-carrier-protein] reductase (NADH) (n-C4:0) (EC 1.3.1.9), encoded by IK7_RS22350.
- Butyryl-ACP (n-C4:0ACP) + H+ + Malonyl-[acyl-carrier protein] -> 3-Oxohexanoyl-[acyl-carrier protein] + acyl carrier protein + CO2 in the cytosol. 3-oxoacyl-[acyl-carrier-protein] synthase (n-C6:0) (EC 2.3.1.41), encoded by IK7_RS22580 and IK7_RS22585. MetaNetX MNXR81385.
- 3-Oxohexanoyl-[acyl-carrier protein] + H+ + NADPH <-> (R)-3-Hydroxyhexanoyl-[acyl-carrier protein] + NADP+ in the cytosol. 3-oxoacyl-[acyl-carrier-protein] reductase (n-C6:0) (EC 1.1.1.100), encoded by IK7_RS04780 or IK7_RS08145 or IK7_RS15425 or IK7_RS10740 or IK7_RS18775 or IK7_RS09255 or IK7_RS29485 or IK7_RS31895. MetaNetX MNXR68190.
- (R)-3-Hydroxyhexanoyl-[acyl-carrier protein] -> H2O + trans-Hex-2-enoyl-[acyl-carrier protein] in the cytosol. 3-hydroxyacyl-[acyl-carrier-protein] dehydratase (n-C6:0) (EC 4.2.1.59), no gene assigned. MetaNetX MNXR68177.
- H+ + NADH + trans-Hex-2-enoyl-[acyl-carrier protein] -> Hexanoyl-ACP (n-C6:0ACP) + NAD+ in the cytosol. enoyl-[acyl-carrier-protein] reductase (NADH) (n-C6:0) (EC 1.3.1.9), encoded by IK7_RS22350. MetaNetX MNXR68780.
- H+ + Hexanoyl-ACP (n-C6:0ACP) + Malonyl-[acyl-carrier protein] -> 3-Oxooctanoyl-[acyl-carrier protein] + acyl carrier protein + CO2 in the cytosol. 3-oxoacyl-[acyl-carrier-protein] synthase (n-C8:0) (EC 2.3.1.41), encoded by IK7_RS22580 and IK7_RS22585. MetaNetX MNXR81386.
- 3-Oxooctanoyl-[acyl-carrier protein] + H+ + NADPH <-> (R)-3-Hydroxyoctanoyl-[acyl-carrier protein] + NADP+ in the cytosol. 3-oxoacyl-[acyl-carrier-protein] reductase (n-C8:0) (EC 1.1.1.100), encoded by IK7_RS18775 or IK7_RS15425 or IK7_RS10740 or IK7_RS08145 or IK7_RS04780 or IK7_RS31895 or IK7_RS29485 or IK7_RS09255. MetaNetX MNXR68191.
- (R)-3-Hydroxyoctanoyl-[acyl-carrier protein] -> H2O + trans-Oct-2-enoyl-[acyl-carrier protein] in the cytosol. 3-hydroxyacyl-[acyl-carrier-protein] dehydratase (n-C8:0) (EC 4.2.1.59), no gene assigned. MetaNetX MNXR68178.
- H+ + NADH + trans-Oct-2-enoyl-[acyl-carrier protein] -> NAD+ + Octanoyl-ACP (n-C8:0ACP) in the cytosol. enoyl-[acyl-carrier-protein] reductase (NADH) (n-C8:0) (EC 1.3.1.9), encoded by IK7_RS22350. MetaNetX MNXR68782.
- H+ + Malonyl-[acyl-carrier protein] + Octanoyl-ACP (n-C8:0ACP) -> 3-Oxodecanoyl-[acyl-carrier protein] + acyl carrier protein + CO2 in the cytosol. 3-oxoacyl-[acyl-carrier-protein] synthase (n-C10:0) (EC 2.3.1.41), encoded by IK7_RS22580 and IK7_RS22585. MetaNetX MNXR81380.
- 3-Oxodecanoyl-[acyl-carrier protein] + H+ + NADPH <-> (R)-3-Hydroxydecanoyl-[acyl-carrier protein] + NADP+ in the cytosol. 3-oxoacyl-[acyl-carrier-protein] reductase (n-C10:0) (EC 1.1.1.100), encoded by IK7_RS18775 or IK7_RS10740 or IK7_RS15425 or IK7_RS08145 or IK7_RS04780 or IK7_RS31895 or IK7_RS29485 or IK7_RS09255. MetaNetX MNXR68183.
- (R)-3-Hydroxydecanoyl-[acyl-carrier protein] -> H2O + trans-Dec-2-enoyl-[acyl-carrier protein] in the cytosol. 3-hydroxyacyl-[acyl-carrier-protein] dehydratase (n-C10:0) (EC 4.2.1.59), no gene assigned. MetaNetX MNXR68167.
- H+ + NADH + trans-Dec-2-enoyl-[acyl-carrier protein] -> Decanoyl-ACP (n-C10:0ACP) + NAD+ in the cytosol. enoyl-[acyl-carrier-protein] reductase (NADH) (n-C10:0) (EC 1.3.1.9), encoded by IK7_RS22350. MetaNetX MNXR68768.
- Decanoyl-ACP (n-C10:0ACP) + H+ + Malonyl-[acyl-carrier protein] -> 3-Oxododecanoyl-[acyl-carrier protein] + acyl carrier protein + CO2 in the cytosol. 3-oxoacyl-[acyl-carrier-protein] synthase (n-C12:0) (EC 2.3.1.41), encoded by IK7_RS22585 and IK7_RS22580. MetaNetX MNXR81381.
- 3-Oxododecanoyl-[acyl-carrier protein] + H+ + NADPH <-> (R)-3-Hydroxydodecanoyl-[acyl-carrier protein] + NADP+ in the cytosol. 3-oxoacyl-[acyl-carrier-protein] reductase (n-C12:0) (EC 1.1.1.100), encoded by IK7_RS10740 or IK7_RS15425 or IK7_RS18775 or IK7_RS08145 or IK7_RS04780 or IK7_RS31895 or IK7_RS29485 or IK7_RS09255. MetaNetX MNXR68184.
- (R)-3-Hydroxydodecanoyl-[acyl-carrier protein] -> H2O + trans-Dodec-2-enoyl-[acyl-carrier protein] in the cytosol. 3-hydroxyacyl-[acyl-carrier-protein] dehydratase (n-C12:0) (EC 4.2.1.59), no gene assigned. MetaNetX MNXR68168.
- H+ + NADH + trans-Dodec-2-enoyl-[acyl-carrier protein] -> Dodecanoyl-ACP (n-C12:0ACP) + NAD+ in the cytosol. enoyl-[acyl-carrier-protein] reductase (NADH) (n-C12:0) (EC 1.3.1.9), encoded by IK7_RS22350. MetaNetX MNXR68770.
- Dodecanoyl-ACP (n-C12:0ACP) + H+ + Malonyl-[acyl-carrier protein] -> 3-Oxotetradecanoyl-[acyl-carrier protein] + acyl carrier protein + CO2 in the cytosol. 3-oxoacyl-[acyl-carrier-protein] synthase (n-C14:0) (EC 2.3.1.41), encoded by IK7_RS22580 and IK7_RS22585. MetaNetX MNXR81382.
- 3-Oxotetradecanoyl-[acyl-carrier protein] + H+ + NADPH <-> (R)-3-Hydroxytetradecanoyl-[acyl-carrier protein] + NADP+ in the cytosol. 3-oxoacyl-[acyl-carrier-protein] reductase (n-C14:0) (EC 1.1.1.100), encoded by IK7_RS09255 or IK7_RS29485 or IK7_RS31895 or IK7_RS04780 or IK7_RS08145 or IK7_RS18775 or IK7_RS15425 or IK7_RS10740. MetaNetX MNXR68185.
- (R)-3-Hydroxytetradecanoyl-[acyl-carrier protein] -> H2O + trans-Tetradec-2-enoyl-[acyl-carrier protein] in the cytosol. 3-hydroxyacyl-[acyl-carrier-protein] dehydratase (n-C14:0) (EC 4.2.1.59), no gene assigned. MetaNetX MNXR68170.
- H+ + NADH + trans-Tetradec-2-enoyl-[acyl-carrier protein] -> Myristoyl-ACP (n-C14:0ACP) + NAD+ in the cytosol. enoyl-[acyl-carrier-protein] reductase (NADH) (n-C14:0) (EC 1.3.1.9), encoded by IK7_RS22350. MetaNetX MNXR68773.
- H+ + Malonyl-[acyl-carrier protein] + Myristoyl-ACP (n-C14:0ACP) -> 3-Oxohexadecanoyl-[acyl-carrier protein] + acyl carrier protein + CO2 in the cytosol. 3-oxoacyl-[acyl-carrier-protein] synthase (n-C16:0) (EC 2.3.1.41), encoded by IK7_RS22580 and IK7_RS22585. MetaNetX MNXR81383.
- 3-Oxohexadecanoyl-[acyl-carrier protein] + H+ + NADPH <-> R-3-hydroxypalmitoyl-[acyl-carrier protein] + NADP+ in the cytosol. 3-oxoacyl-[acyl-carrier-protein] reductase (n-C16:0) (EC 1.1.1.100), encoded by IK7_RS09255 or IK7_RS29485 or IK7_RS31895 or IK7_RS04780 or IK7_RS08145 or IK7_RS18775 or IK7_RS15425 or IK7_RS10740. MetaNetX MNXR68186.
- R-3-hydroxypalmitoyl-[acyl-carrier protein] -> H2O + trans-Hexadec-2-enoyl-[acyl-carrier protein] in the cytosol. 3-hydroxyacyl-[acyl-carrier-protein] dehydratase (n-C16:0) (EC 4.2.1.59), no gene assigned. MetaNetX MNXR68172.
- H+ + NADH + trans-Hexadec-2-enoyl-[acyl-carrier protein] -> NAD+ + Palmitoyl-ACP (n-C16:0ACP) in the cytosol. enoyl-[acyl-carrier-protein] reductase (NADH) (n-C16:0) (EC 1.3.1.9), encoded by IK7_RS22350. MetaNetX MNXR74372.
- H+ + Malonyl-[acyl-carrier protein] + Palmitoyl-ACP (n-C16:0ACP) -> 3-Oxooctadecanoyl-[acyl-carrier protein] + acyl carrier protein + CO2 in the cytosol. 3-oxoacyl-[acyl-carrier-protein] synthase (n-C18:0) (EC 2.3.1.41), encoded by IK7_RS22580 and IK7_RS22585. MetaNetX MNXR79893.
- 3-Oxooctadecanoyl-[acyl-carrier protein] + H+ + NADPH <-> (R)-3-Hydroxyoctadecanoyl-[acyl-carrier protein] + NADP+ in the cytosol. 3-oxoacyl-[acyl-carrier-protein] reductase (n-C18:0) (EC 1.1.1.100), encoded by IK7_RS04780 or IK7_RS18775 or IK7_RS15425 or IK7_RS10740 or IK7_RS08145 or IK7_RS09255 or IK7_RS31895 or IK7_RS29485. MetaNetX MNXR27735.
- (R)-3-Hydroxyoctadecanoyl-[acyl-carrier protein] -> H2O + trans-octadec-2-enoyl-[acyl-carrier protein] in the cytosol. 3-hydroxyacyl-[acyl-carrier-protein] dehydratase (n-C18:0) (EC 4.2.1.59), no gene assigned. MetaNetX MNXR27736.
- H+ + NADH + trans-octadec-2-enoyl-[acyl-carrier protein] -> NAD+ + Octadecanoyl-ACP (n-C18:0ACP) in the cytosol. enoyl-[acyl-carrier-protein] reductase (NADH) (n-C18:0) (EC 1.3.1.9), encoded by IK7_RS22350. MetaNetX MNXR27738.